MetaCyc:L-serine biosynthesis I in an organism or community that the file does not name
Subsystem of Model Exported from COBRA Toolbox (emilpaulitz/PCM), a genome-scale metabolic model of an organism or community that the file does not name. It holds 3 reactions and 6 genes.

- H2O, water + O-Phosphoserine => Orthophosphate + Serine in the chloroplast. O-phospho-L-serine phosphohydrolase (EC 3.1.3.3), encoded by LOC117833322.
- Nicotinamide adenine dinucleotide + 3-Phosphoglycerate <=> Nicotinamide adenine dinucleotide - reduced + H+, proton + 3-Phosphohydroxypyruvate in the chloroplast. 3-Phospho-D-glycerate:NAD+ 2-oxidoreductase (EC 1.1.1.95), encoded by LOC117852973 or LOC117859838 or LOC117863467 or lcl_NC_048269.1_prot_XP_034603065.1_3140.
- alpha-Ketoglutarate, 2-Oxoglutarate + O-Phosphoserine <=> Glutamate + 3-Phosphohydroxypyruvate in the chloroplast. 3-Phosphoserine:2-oxoglutarate aminotransferase (EC 2.6.1.52), encoded by LOC117838175.

Genes: LOC117833322, LOC117852973, LOC117859838, LOC117863467, lcl_NC_048269.1_prot_XP_034603065.1_3140, LOC117838175